KBase model GCF_000012385.1: genome-scale metabolic model of Rickettsia bellii RML369-C

The model has 691 reactions, 725 metabolites and 281 genes. Metabolites by compartment: cytosol 703, extracellular space 22.
The model file names no subsystems; reactions are grouped by the subsystem or pathway that their identifiers have in BiGG, VMH, KEGG or MetaCyc, so a group may be only a fragment of its pathway.

Subsystems (reactions, genes):
- Reactions with no subsystem: 188, 128
- Glycerophospholipid metabolism: 44, 7
- Fatty acid biosynthesis: 28, 6
- Pyrimidine metabolism: 26, 16
- Purine metabolism: 24, 6
- Exchange and demand reactions: 23, 0
- Porphyrin and chlorophyll metabolism: 19, 8
- Lipopolysaccharide biosynthesis: 18, 7
- Transport: 15, 22
- Ubiquinone and other terpenoid-quinone biosynthesis: 15, 7
- Folate biosynthesis: 11, 3
- Citrate cycle (TCA cycle): 11, 9
- Glycine, serine and threonine metabolism: 11, 5
- Pantothenate and CoA biosynthesis: 10, 2
- Terpenoid backbone biosynthesis: 10, 2
- Lipopolysaccharide Biosynthesis / Recycling: 10, 1
- Valine, leucine and isoleucine degradation: 9, 2
- Pentose phosphate pathway: 9, 2
- Riboflavin metabolism: 9, 0
- Glycolysis / Gluconeogenesis: 8, 3
- Lysine biosynthesis: 8, 4
- Amino sugar and nucleotide sugar metabolism: 8, 4
- Nicotinate and nicotinamide metabolism: 8, 3
- Arginine and proline metabolism: 7, 1
- Alanine, aspartate and glutamate metabolism: 7, 3
- Phenylalanine, tyrosine and tryptophan biosynthesis: 7, 0
- Streptomycin biosynthesis: 6, 1
- Peptidoglycan biosynthesis: 5, 2
- One carbon pool by folate: 5, 3
- Cofactor and Prosthetic Group Biosynthesis: 5, 1
- Cysteine and methionine metabolism: 5, 1
- Ascorbate and aldarate metabolism: 5, 0
- Oxidative Phosphorylation: 4, 11
- Inorganic Ion Transport and Metabolism: 4, 2
- Nitrogen metabolism: 4, 2
- Glyoxylate and dicarboxylate metabolism: 4, 1
- Thiamine metabolism: 4, 0
- beta-Alanine metabolism: 4, 0
- Histidine metabolism: 4, 0
- Inositol phosphate metabolism: 3, 1
- Phenylalanine metabolism: 3, 1
- D-Glutamine and D-glutamate metabolism: 3, 2
- Benzoate degradation: 3, 1
- Pyruvate metabolism: 3, 2
- Synthesis and degradation of ketone bodies: 3, 2
- Propanoate metabolism: 3, 1
- Transport, Inner Membrane: 3, 1
- Fatty Acid Degradation: 3, 0
- Tryptophan metabolism: 3, 0
- Valine, leucine and isoleucine biosynthesis: 3, 0
- Transport, Vacuolar: 2, 2
- superpathway of chorismate metabolism: 2, 1
- Citric Acid Cycle: 2, 4
- Glutathione metabolism: 2, 2
- D-Alanine metabolism: 2, 1
- Caffeine metabolism: 2, 0
- Lipid A-core biosynthesis (E. coli K-12): 2, 0
- Aminobenzoate degradation: 2, 0
- Valine, leucine, and isoleucine metabolism: 2, 0
- superpathway of (Kdo)2-lipid A biosynthesis: 1, 1
- (aminomethyl)phosphonate degradation: 1, 1
- Taurine and hypotaurine metabolism: 1, 1
- superoxide radicals degradation: 1, 1
- Lysine degradation: 1, 0
- Oxidoreduction of electron transfer metabolites: 1, 17
- rubber biosynthesis: 1, 1
- ATP biosynthesis: 1, 5
- enterobacterial common antigen biosynthesis: 1, 1
- aerobic respiration I (cytochrome c): 1, 4
- Carbon fixation pathways in prokaryotes: 1, 4
- superpathway of cytosolic glycolysis (plants), pyruvate dehydrogenase and TCA cycle: 1, 3
- Nucleotide Metabolism: 1, 1
- Fructose and mannose metabolism: 1, 1
- Teichoic acid biosynthesis: 1, 0
- Vitamin B6 metabolism: 1, 0
- superpathway of branched chain amino acid biosynthesis: 1, 0
- L-lysine biosynthesis I: 1, 0
- Threonine and Lysine Metabolism: 1, 0
- superpathway of phospholipid biosynthesis I (bacteria): 1, 0
- Transport, extracellular: 1, 0
- pentose phosphate pathway (oxidative branch) I: 1, 0
- C5-Branched dibasic acid metabolism: 1, 0
- Alternate Carbon Metabolism: 1, 0
- Fatty Acid Metabolism: 1, 0
- isopropylamine degradation: 1, 0
- Proline Metabolism: 1, 0
- L-glutamate degradation V (via hydroxyglutarate): 1, 0
- 1,2-propanediol biosynthesis from lactate (engineered): 1, 0
- Nucleotides and nucleic acids: 1, 0
- Biosynthesis of vancomycin group antibiotics: 1, 0
- Tyrosine metabolism: 1, 0
- Pentose and glucuronate interconversions: 1, 0
- Methane metabolism: 1, 0
- Channel-type facilitator: 1, 0
- L-proline biosynthesis II (from arginine): 1, 0
- superpathway of purine nucleotides de novo biosynthesis II: 1, 0
- Carbon fixation in photosynthetic organisms: 1, 0

Biomass reaction GramNegativeBiomass auto biomass: 35.5403 H2O + 40.1102 ATP + 0.00309647 NAD + 0.00309647 NADP + 0.00309647 CoA + 0.00309647 FAD + 0.00309647 Pyridoxal phosphate + 0.00309647 S-Adenosyl-L-methionine + 0.219088 L-Glutamate + 0.00309647 Heme + 0.00309647 Mn2+ + 0.50987 Glycine + 0.00309647 Zn2+ + 0.427934 L-Alanine + 0.135407 GTP + 0.285438 L-Lysine + 0.200831 L-Aspartate + 0.00309647 GSH + 0.00309647 Sulfate + 0.246697 L-Arginine + 0.0841036 CTP + 0.219088 L-Glutamine + 0.179456 L-Serine + 0.00309647 TPP + 0.00309647 Cu2+ + 0.127801 L-Methionine + 0.0908319 UTP + 0.00309647 Ca2+ + 0.0472019 L-Tryptophan + 0.154519 L-Phenylalanine + 0.120677 L-Tyrosine + 0.0761465 L-Cysteine + 0.00309647 Tetrahydrofolate + 0.00309647 Cl- + 0.375389 L-Leucine + 0.0219204 dATP + 0.00309647 Putrescine + 0.0792636 L-Histidine + 0.184355 L-Proline + 0.200831 L-Asparagine + 0.00309647 Co2+ + 0.352233 L-Valine + 0.211073 L-Threonine + 0.00309647 Calomide + 0.00309647 10-Formyltetrahydrofolate + 0.00309647 K+ + 0.00309647 Riboflavin + 0.010127 dGTP + 0.00309647 Mg + 0.00309647 Spermidine + 0.241799 L-Isoleucine + 0.00309647 5-Methyltetrahydrofolate + 0.010127 dCTP + 0.0219204 TTP + 0.00309647 Siroheme + 0.0250106 Bactoprenyl diphosphate + 0.00309647 Fe2+ + 0.00309647 fe3 + 0.00309647 ACP + 0.00309647 2-Demethylmenaquinone 8 + 0.0250106 core oligosaccharide lipid A + 0.00309647 Menaquinone 8 + 0.010648 phosphatidylethanolamine dioctadecanoyl + 0.010648 Phosphatidylglycerol dioctadecanoyl + 0.00309647 Ubiquinone-8 + 0.0250106 Peptidoglycan polymer (n subunits) + 0.010648 Diisoheptadecanoylphosphatidylethanolamine + 0.010648 Dianteisoheptadecanoylphosphatidylethanolamine + 0.010648 Diisoheptadecanoylphosphatidylglycerol + 0.010648 Dianteisoheptadecanoylphosphatidylglycerol + 0.010648 Stearoylcardiolipin (B. subtilis) + 0.010648 Isoheptadecanoylcardiolipin (B. subtilis) + 0.010648 Anteisoheptadecanoylcardiolipin (B. subtilis) + Protein biosynthesis + DNA replication + RNA transcription => 40 ADP + 39.9969 Phosphate + 0.484613 PPi + 40 H+ + 0.00309647 Dimethylbenzimidazole + 0.00309647 Cobinamide + Biomass + 0.00309647 apo-ACP + 0.0250106 Peptidoglycan polymer (n-1 subunits)